1122984.13 (emmamglass/PATHGENN): Pyruvate metabolism
Organism: Prevotella intermedia ATCC 25611 = DSM 20706
6 reactions and 8 genes.
The model file names no subsystems; reactions are grouped by the subsystem or pathway that their identifiers have in BiGG, VMH, KEGG or MetaCyc, so a group may be only a fragment of its pathway.
Gene identifiers with a prefix, such as mgos:DIU38_001690, appear to be sequence matches in KEGG and can belong to other species.

1. Glyoxalase Ii (rxn33079_c), EC 3.1.2.6
   (R)-S-Lactoylglutathione + H2O <-> GSH + D-Lactate + H+  (cytosol)
   Genes: mgos:DIU38_001690 or mhi:Mhar_0179 or pit:PIN17_0304

2. (R)-S-Lactoylglutathione methylglyoxal-lyase (isomerizing) (rxn38132_c), EC 4.4.1.5
   (R)-S-Lactoylglutathione <-> 2-Oxopropanal + GSH  (cytosol)
   Genes: pce:PECL_1511

3. Malate Dehydrogenase (Oxaloacetate Decarboxylating) (Nadp+) (rxn27983_c), EC 1.1.1.40
   L-Malate + NADP <-> NADPH + CO2 + Pyruvate  (cytosol)
   Genes: pit:PIN17_0158

4. NTP:pyruvate O2-phosphotransferase (rxn01667_c), EC 2.7.1.40
   NTP + Pyruvate <-> NDP + Phosphoenolpyruvate + H+  (cytosol)
   Genes: pit:PIN17_A1358

5. Ppdk (rxn20655_c), EC 2.7.9.1
   ATP + Phosphate + Pyruvate -> PPi + AMP + Phosphoenolpyruvate + 2 H+  (cytosol)
   Genes: pit:PIN17_A1514

6. Pyruvate Formate Lyase (rxn34258_c), EC 2.3.1.54
   CoA + Pyruvate <-> Acetyl-CoA + Formate  (cytosol)
   Genes: pit:PIN17_0386